A KEGG organism pathway
Organism: Paenisporosarcina antarctica (Prokaryotes > Bacteria > Bacilli > Paenisporosarcina)
Projected from a reference pathway through KEGG orthologs, so not all of it need apply to this organism.

## Reaction sequence 1
(1) Pyruvate => (S)-2-Acetolactate. (S)-2-Acetolactate + CO2 <=> 2 Pyruvate (R00226, EC 2.2.1.6). Catalysed by acetolactate synthase I/II/III large subunit: ilvB (E2636_00765), E2636_11940; acetolactate synthase I/III small subunit: ilvN (E2636_00770).
(2) (S)-2-Acetolactate <=> 3-Hydroxy-3-methyl-2-oxobutanoic acid (R05071, EC 1.1.1.86). Catalysed by ketol-acid reductoisomerase: ilvC (E2636_00775).
(3) 3-Hydroxy-3-methyl-2-oxobutanoic acid => (R)-2,3-Dihydroxy-3-methylbutanoate. (R)-2,3-Dihydroxy-3-methylbutanoate + NADP+ <=> 3-Hydroxy-3-methyl-2-oxobutanoic acid + NADPH + H+ (R04440, EC 1.1.1.86). Catalysed by ketol-acid reductoisomerase: ilvC.
  Alternative to steps 2-3: (S)-2-Acetolactate => (R)-2,3-Dihydroxy-3-methylbutanoate. (R)-2,3-Dihydroxy-3-methylbutanoate + NADP+ <=> (S)-2-Acetolactate + NADPH + H+ (R04439, EC 1.1.1.86). Catalysed by ketol-acid reductoisomerase: ilvC.
(4) (R)-2,3-Dihydroxy-3-methylbutanoate => 3-Methyl-2-oxobutanoic acid. (R)-2,3-Dihydroxy-3-methylbutanoate <=> 3-Methyl-2-oxobutanoic acid + H2O (R04441, EC 4.2.1.9). Catalysed by dihydroxy-acid dehydratase: ilvD (E2636_15325), E2636_15575.
(5) 3-Methyl-2-oxobutanoic acid <=> L-Valine. L-Valine + 2-Oxoglutarate <=> 3-Methyl-2-oxobutanoic acid + L-Glutamate (R01214, EC 2.6.1.42). Catalysed by branched-chain amino acid aminotransferase: ilvE (E2636_03600), E2636_17770.
(6) New starting compound: 2-Oxobutanoate => (S)-2-Aceto-2-hydroxybutanoate. Pyruvate + 2-Oxobutanoate <=> (S)-2-Aceto-2-hydroxybutanoate + CO2 (R08648, EC 2.2.1.6). Catalysed by acetolactate synthase I/II/III large subunit: ilvB, E2636_11940; acetolactate synthase I/III small subunit: ilvN.
(7) (S)-2-Aceto-2-hydroxybutanoate <=> (R)-3-Hydroxy-3-methyl-2-oxopentanoate (R05069, EC 1.1.1.86). Catalysed by ketol-acid reductoisomerase: ilvC.
(8) (R)-3-Hydroxy-3-methyl-2-oxopentanoate => (R)-2,3-Dihydroxy-3-methylpentanoate. (R)-2,3-Dihydroxy-3-methylpentanoate + NADP+ <=> (R)-3-Hydroxy-3-methyl-2-oxopentanoate + NADPH + H+ (R05068, EC 1.1.1.86). Catalysed by ketol-acid reductoisomerase: ilvC.
(9) (R)-2,3-Dihydroxy-3-methylpentanoate => (S)-3-Methyl-2-oxopentanoic acid. (R)-2,3-Dihydroxy-3-methylpentanoate <=> (S)-3-Methyl-2-oxopentanoic acid + H2O (R05070, EC 4.2.1.9). Catalysed by dihydroxy-acid dehydratase: ilvD, E2636_15575.
(10) (S)-3-Methyl-2-oxopentanoic acid <=> L-Isoleucine. L-Isoleucine + 2-Oxoglutarate <=> (S)-3-Methyl-2-oxopentanoic acid + L-Glutamate (R02199, EC 2.6.1.42). Catalysed by branched-chain amino acid aminotransferase: ilvE, E2636_17770.

## Reaction sequence 2
(1) Oxaloacetate + Acetyl-CoA => Citrate. Citrate + CoA <=> Acetyl-CoA + H2O + Oxaloacetate (R00351, EC 2.3.3.1, 2.3.3.5). Catalysed by citrate synthase: citZ (E2636_05885).
(2) Citrate => Isocitrate. Citrate <=> cis-Aconitate + H2O (R01325, EC 4.2.1.3). Catalysed by aconitate hydratase: acnA (E2636_07870), acnA (E2636_16915), E2636_17155. Then: Isocitrate <=> cis-Aconitate + H2O (R01900, EC 4.2.1.3). Catalysed by aconitate hydratase: acnA, E2636_17155. Alternatively: Citrate <=> Isocitrate (R01324, EC 4.2.1.3). Catalysed by aconitate hydratase: acnA, E2636_17155.
(3) Isocitrate => 2-Oxoglutarate. Isocitrate + NADP+ <=> Oxalosuccinate + NADPH + H+ (R01899, EC 1.1.1.42). Catalysed by isocitrate dehydrogenase: E2636_05890. Then: Oxalosuccinate <=> 2-Oxoglutarate + CO2 (R00268, EC 1.1.1.42). Catalysed by isocitrate dehydrogenase: E2636_05890. Alternatively: Isocitrate + NADP+ <=> 2-Oxoglutarate + CO2 + NADPH + H+ (R00267, EC 1.1.1.42). Catalysed by isocitrate dehydrogenase: E2636_05890.

## Reaction sequence 3
(1) L-Glutamate => N-Acetyl-L-glutamate. Acetyl-CoA + L-Glutamate <=> CoA + N-Acetyl-L-glutamate (R00259, EC 2.3.1.1). Catalysed by glutamate N-acetyltransferase / amino-acid N-acetyltransferase: argJ (E2636_03405).
(2) N-Acetyl-L-glutamate => N-Acetyl-L-glutamate 5-phosphate. ATP + N-Acetyl-L-glutamate <=> ADP + N-Acetyl-L-glutamate 5-phosphate (R02649, EC 2.7.2.8). Catalysed by acetylglutamate kinase: argB (E2636_03400).
(3) N-Acetyl-L-glutamate 5-phosphate => N-Acetyl-L-glutamate 5-semialdehyde. N-Acetyl-L-glutamate 5-semialdehyde + Orthophosphate + NADP+ <=> N-Acetyl-L-glutamate 5-phosphate + NADPH + H+ (R03443, EC 1.2.1.38). Catalysed by N-acetyl-gamma-glutamyl-phosphate reductase: E2636_03410.
(4) N-Acetyl-L-glutamate 5-semialdehyde => N-Acetylornithine. N-Acetylornithine + 2-Oxoglutarate <=> N-Acetyl-L-glutamate 5-semialdehyde + L-Glutamate (R02283, EC 2.6.1.11). Catalysed by acetylornithine/N-succinyldiaminopimelate aminotransferase: E2636_03395.
(5) N-Acetylornithine => L-Ornithine. N-Acetylornithine + H2O <=> Acetate + L-Ornithine (R00669, EC 3.5.1.16). Catalysed by acetylornithine deacetylase: E2636_15695. Alternatively: N-Acetylornithine + L-Glutamate <=> L-Ornithine + N-Acetyl-L-glutamate (R02282, EC 2.3.1.35). Catalysed by glutamate N-acetyltransferase / amino-acid N-acetyltransferase: argJ.

## Reaction sequence 4
(1) 3-Methyl-2-oxobutanoic acid + Acetyl-CoA => alpha-Isopropylmalate. alpha-Isopropylmalate + CoA <=> Acetyl-CoA + 3-Methyl-2-oxobutanoic acid + H2O (R01213, EC 2.3.3.13). Catalysed by 2-isopropylmalate synthase: E2636_00780.
(2) alpha-Isopropylmalate => (2R,3S)-3-Isopropylmalate. alpha-Isopropylmalate <=> 2-Isopropylmaleate + H2O (R03968, EC 4.2.1.33). Catalysed by 3-isopropylmalate/(R)-2-methylmalate dehydratase large subunit: leuC (E2636_00790); 3-isopropylmalate/(R)-2-methylmalate dehydratase small subunit: leuD (E2636_00795). Then: (2R,3S)-3-Isopropylmalate <=> 2-Isopropylmaleate + H2O (R04001, EC 4.2.1.33). Catalysed by 3-isopropylmalate/(R)-2-methylmalate dehydratase large subunit: leuC; 3-isopropylmalate/(R)-2-methylmalate dehydratase small subunit: leuD.
(3) (2R,3S)-3-Isopropylmalate => 4-Methyl-2-oxopentanoate. (2R,3S)-3-Isopropylmalate + NAD+ <=> (2S)-2-Isopropyl-3-oxosuccinate + NADH + H+ (R04426, EC 1.1.1.85). Catalysed by 3-isopropylmalate dehydrogenase: leuB (E2636_00785). Then: 4-Methyl-2-oxopentanoate + CO2 <=> (2S)-2-Isopropyl-3-oxosuccinate (R01652). Non-enzymatic.

## Reaction sequence 5 (genes listed for only part of it)
(1) Pyruvate => (R)-2-Methylmalate. Reaction R07399. No gene is listed for this step.
(2) (R)-2-Methylmalate => 2-Methylmaleate. (R)-2-Methylmalate <=> 2-Methylmaleate + H2O (R03896, EC 4.2.1.35). Catalysed by 3-isopropylmalate/(R)-2-methylmalate dehydratase large subunit: leuC; 3-isopropylmalate/(R)-2-methylmalate dehydratase small subunit: leuD.
(3) 2-Methylmaleate => D-erythro-3-Methylmalate. 2-Methylmaleate + H2O <=> D-erythro-3-Methylmalate (R03898, EC 4.2.1.35). Catalysed by 3-isopropylmalate/(R)-2-methylmalate dehydratase large subunit: leuC; 3-isopropylmalate/(R)-2-methylmalate dehydratase small subunit: leuD.
(4) D-erythro-3-Methylmalate => 2-Oxobutanoate. 2-Oxobutanoate + CO2 + NADH + H+ <=> D-erythro-3-Methylmalate + NAD+ (R00994, EC 1.1.1.85). Catalysed by 3-isopropylmalate dehydrogenase: leuB.

## Further reactions
  L-Aspartate => 4-Phospho-L-aspartate. ATP + L-Aspartate <=> ADP + 4-Phospho-L-aspartate (R00480, EC 2.7.2.4). Catalysed by aspartate kinase: E2636_06135, E2636_10645, E2636_15065.
  4-Phospho-L-aspartate => L-Aspartate 4-semialdehyde. L-Aspartate 4-semialdehyde + Orthophosphate + NADP+ <=> 4-Phospho-L-aspartate + NADPH + H+ (R02291, EC 1.2.1.11). Catalysed by aspartate-semialdehyde dehydrogenase: E2636_09985.
  Links 2-Oxoglutarate + L-Phenylalanine and L-Glutamate + Phenylpyruvate. L-Phenylalanine + 2-Oxoglutarate <=> Phenylpyruvate + L-Glutamate (R00694, EC 2.6.1.1). Catalysed by aspartate aminotransferase: E2636_09255.
  Links 2-Oxoglutarate + L-Tyrosine and L-Glutamate + 3-(4-Hydroxyphenyl)pyruvate. L-Tyrosine + 2-Oxoglutarate <=> 3-(4-Hydroxyphenyl)pyruvate + L-Glutamate (R00734, EC 2.6.1.1). Catalysed by aspartate aminotransferase: E2636_09255.
  2-Oxoglutarate => Succinyl-CoA. 2-Oxoglutarate + CoA + NAD+ <=> Succinyl-CoA + CO2 + NADH + H+ (R08549, EC 1.2.1.105). Catalysed by 2-oxoglutarate dehydrogenase E1 component: E2636_08480; dihydrolipoyl dehydrogenase: lpdA (E2636_07350), E2636_08180, lpdA (E2636_10790); 2-oxoglutarate dehydrogenase E2 component (dihydrolipoamide succinyltransferase): odhB (E2636_08475).
  2-Oxoadipate => Glutaryl-CoA. 2-Oxoadipate + CoA + NAD+ <=> Glutaryl-CoA + CO2 + NADH + H+ (R01933, EC 1.2.1.-). Catalysed by dihydrolipoyl dehydrogenase: lpdA, E2636_08180; 2-oxoglutarate dehydrogenase E2 component (dihydrolipoamide succinyltransferase): odhB.
  2-Oxoadipate <=> L-2-Aminoadipate. L-2-Aminoadipate + 2-Oxoglutarate <=> 2-Oxoadipate + L-Glutamate (R01939, EC 2.6.1.39). Catalysed by 2-aminoadipate transaminase: E2636_02835.
  Pyruvate => Acetyl-CoA. Pyruvate + CoA + NAD+ <=> Acetyl-CoA + CO2 + NADH + H+ (R00209, EC 1.2.1.104). Catalysed by pyruvate dehydrogenase E1 component subunit alpha: pdhA (E2636_10805); pyruvate dehydrogenase E1 component subunit beta: E2636_10800; dihydrolipoyl dehydrogenase: lpdA, E2636_08180; pyruvate dehydrogenase E2 component (dihydrolipoyllysine-residue acetyltransferase): E2636_10795.
  3-Methyl-2-oxobutanoic acid => 2-Methylpropanoyl-CoA. 3-Methyl-2-oxobutanoic acid + CoA + NAD+ <=> 2-Methylpropanoyl-CoA + CO2 + NADH + H+ (R01210, EC 1.2.1.25). Catalysed by 2-oxoisovalerate dehydrogenase E1 component subunit alpha: E2636_07355, pdhA (E2636_08195); 2-oxoisovalerate dehydrogenase E1 component subunit beta: E2636_07360, E2636_08190; dihydrolipoyl dehydrogenase: lpdA, E2636_08180; 2-oxoisovalerate dehydrogenase E2 component (dihydrolipoyl transacylase): E2636_07365, E2636_08185.
  2-Oxobutanoate <=> (S)-2-Aminobutanoate. (S)-2-Aminobutanoate + 2-Oxoglutarate <=> 2-Oxobutanoate + L-Glutamate (R10991, EC 2.6.1.42). Catalysed by branched-chain amino acid aminotransferase: ilvE, E2636_17770.
  (S)-3-Methyl-2-oxopentanoic acid => (S)-2-Methylbutanoyl-CoA. (S)-3-Methyl-2-oxopentanoic acid + CoA + NAD+ <=> (S)-2-Methylbutanoyl-CoA + CO2 + NADH + H+ (R03171, EC 1.2.1.25). Catalysed by 2-oxoisovalerate dehydrogenase E1 component subunit alpha: E2636_07355, pdhA; 2-oxoisovalerate dehydrogenase E1 component subunit beta: E2636_07360, E2636_08190; dihydrolipoyl dehydrogenase: lpdA, E2636_08180; 2-oxoisovalerate dehydrogenase E2 component (dihydrolipoyl transacylase): E2636_07365, E2636_08185.
  Oxaloacetate <=> L-Aspartate. L-Aspartate + 2-Oxoglutarate <=> Oxaloacetate + L-Glutamate (R00355, EC 2.6.1.1). Catalysed by aspartate aminotransferase: E2636_09255.
  alpha-Isopropylmalate => (2R,3S)-3-Isopropylmalate. (2R,3S)-3-Isopropylmalate <=> alpha-Isopropylmalate (R10170, EC 4.2.1.33). Catalysed by 3-isopropylmalate/(R)-2-methylmalate dehydratase large subunit: leuC; 3-isopropylmalate/(R)-2-methylmalate dehydratase small subunit: leuD.
  (2R,3S)-3-Isopropylmalate => 4-Methyl-2-oxopentanoate. (2R,3S)-3-Isopropylmalate + NAD+ <=> 4-Methyl-2-oxopentanoate + CO2 + NADH + H+ (R10052, EC 1.1.1.85). Catalysed by 3-isopropylmalate dehydrogenase: leuB.
  4-Methyl-2-oxopentanoate <=> L-Leucine. L-Leucine + 2-Oxoglutarate <=> 4-Methyl-2-oxopentanoate + L-Glutamate (R01090, EC 2.6.1.42). Catalysed by branched-chain amino acid aminotransferase: ilvE, E2636_17770.
  4-Methyl-2-oxopentanoate => 3-Methylbutanoyl-CoA. 4-Methyl-2-oxopentanoate + CoA + NAD+ <=> 3-Methylbutanoyl-CoA + CO2 + NADH + H+ (R01651, EC 1.2.1.25). Catalysed by 2-oxoisovalerate dehydrogenase E1 component subunit alpha: E2636_07355, pdhA; 2-oxoisovalerate dehydrogenase E1 component subunit beta: E2636_07360, E2636_08190; dihydrolipoyl dehydrogenase: lpdA, E2636_08180; 2-oxoisovalerate dehydrogenase E2 component (dihydrolipoyl transacylase): E2636_07365, E2636_08185.
  L-Alanine <=> Pyruvate. L-Alanine + Glyoxylate <=> Pyruvate + Glycine (R00369, EC 2.6.1.-). Catalysed by 2-aminoadipate transaminase: E2636_02835.
  2-(2'-Methylthio)ethylmalic acid <=> 3-(2'-Methylthio)ethylmalic acid (R08620, EC 4.2.1.170). Catalysed by 3-isopropylmalate/(R)-2-methylmalate dehydratase large subunit: leuC.
  Links 2-Oxo-5-methylthiopentanoic acid and Homomethionine. 2-Oxo-5-methylthiopentanoic acid + L-Amino acid <=> Homomethionine + 2-Oxo acid (R08622, EC 2.6.1.-). Catalysed by branched-chain amino acid aminotransferase: ilvE, E2636_17770.
  2-(3'-Methylthio)propylmalic acid <=> 3-(3'-Methylthio)propylmalic acid (R08624, EC 4.2.1.170). Catalysed by 3-isopropylmalate/(R)-2-methylmalate dehydratase large subunit: leuC.
  Links 2-Oxo-6-methylthiohexanoic acid and Dihomomethionine. 2-Oxo-6-methylthiohexanoic acid + L-Amino acid <=> Dihomomethionine + 2-Oxo acid (R08626, EC 2.6.1.-). Catalysed by branched-chain amino acid aminotransferase: ilvE, E2636_17770.
  2-(4'-Methylthio)butylmalic acid <=> 3-(4'-Methylthio)butylmalic acid (R08628, EC 4.2.1.170). Catalysed by 3-isopropylmalate/(R)-2-methylmalate dehydratase large subunit: leuC.
  2-(5'-Methylthio)pentylmalic acid <=> 3-(5'-Methylthio)pentylmalic acid (R08634, EC 4.2.1.170). Catalysed by 3-isopropylmalate/(R)-2-methylmalate dehydratase large subunit: leuC.
  2-(6'-Methylthio)hexylmalic acid <=> 3-(6'-Methylthio)hexylmalic acid (R08641, EC 4.2.1.170). Catalysed by 3-isopropylmalate/(R)-2-methylmalate dehydratase large subunit: leuC.
  2-(7'-Methylthio)heptylmalic acid <=> 3-(7'-Methylthio)heptylmalic acid (R08645, EC 4.2.1.170). Catalysed by 3-isopropylmalate/(R)-2-methylmalate dehydratase large subunit: leuC.

The pathway described above: 2-Oxocarboxylic acid metabolism - Paenisporosarcina antarctica
KEGG pathway panc01210
Class: Pathway map

## Modules complete in this genome
  Valine/isoleucine biosynthesis, pyruvate => valine / 2-oxobutanoate => isoleucine (M00019)
  Ornithine biosynthesis, glutamate => ornithine (M00028)
  Citrate cycle, first carbon oxidation, oxaloacetate => 2-oxoglutarate (M00010)
  Citrate cycle, second carbon oxidation, 2-oxoglutarate => oxaloacetate (M00011)
  Leucine biosynthesis, 2-oxoisovalerate => 2-oxoisocaproate (M00432)
  Pyruvate oxidation, pyruvate => acetyl-CoA (M00307)
